AGORA2 Campylobacter coli 317 04: Heme synthesis
Organism: Campylobacter coli 317 04
8 reactions and 10 genes.

1. Ferrochelatase, Cytosol
   Fe2+ + Protoporphyrin -> 2 proton + Protoheme  (cytosol)
   Genes: CCO71_RS02150

2. glutamate-1-semialdehyde aminotransferase, EC 5.4.3.8
   L-Glutamate 1-semialdehyde <-> 5-Amino-4-oxopentanoate  (cytosol)
   Genes: CCO71_RS04805

3. Porphobilinogen Synthase, EC 4.2.1.24
   2 5-Amino-4-oxopentanoate -> 2 Water + proton + Porphobilinogen  (cytosol)
   Genes: CCO71_RS03995

4. Hydroxymethylbilane Synthase, EC 2.5.1.61, 4.3.1.8
   Water + 4 Porphobilinogen -> Hydroxymethylbilane + 4 Ammonium  (cytosol)
   Genes: CCO71_RS01950

5. Uroporphyrinogen-Iii Synthase, EC 4.2.1.75
   Hydroxymethylbilane -> Water + Uroporphyrinogen III  (cytosol)
   Genes: CCO71_RS00890 or (prpD [WP_002794094.1] or WP_002825789.1 or CCO71_RS07810)

6. Uroporphyrinogen Decarboxylase (Uroporphyrinogen Iii), EC 4.1.1.37
   4 proton + Uroporphyrinogen III -> 4 Carbon dioxide + Coproporphyrinogen III  (cytosol)
   Genes: CCO71_RS02505

7. Coproporphyrinogen Oxidase (O2 Required), EC 1.3.3.3
   Coproporphyrinogen III + 2 proton + O2 -> 2 Carbon dioxide + 2 Water + Protoporphyrinogen IX  (cytosol)
   Genes: CCO71_RS02705

8. uroporphyrinogen decarboxylase (uroporphyrinogen I), EC 4.1.1.37
   UroporphyrinogenI + 4 proton -> 4 Carbon dioxide + Coproporphyrinogen I  (cytosol)
   Genes: CCO71_RS02505